One subsystem of 1261058.4 (emmamglass/bacterialvaginosis_interactions), a genome-scale metabolic model of Gardnerella vaginalis JCP7276: 10 reactions and 13 genes.
The model file names no subsystems; reactions are grouped by the subsystem or pathway that their identifiers have in BiGG, VMH, KEGG or MetaCyc, so a group may be only a fragment of its pathway.
Gene identifiers with a prefix, such as gvh:HMPREF9231_0707, appear to be sequence matches in KEGG and can belong to other species.

1. Atp:Nicotinamide-Nucleotide Adenylyltransferase, Nucleus, EC 2.7.7.1, 2.7.7.18
   Nicotinamide ribonucleotide + ATP <=> NAD + PPi  (cytosol)
   Genes: gvh:HMPREF9231_0707 or mul:MUL_3692

2. Rxnbwi-19.X, EC 2.7.1.23
   ATP + NAD <=> NADP + ADP + H+  (cytosol)
   Genes: gvg:HMPREF0421_20594

3. Nicotinamide-D-ribonucleotide amidohydrolase, EC 3.5.1.42
   H2O + Nicotinamide ribonucleotide <=> NH3 + Nicotinate ribonucleotide  (cytosol)
   Genes: gvg:HMPREF0421_20869

4. Atp:Nicotinamide-Nucleotide Adenylyltransferase, Nucleus, EC 2.7.7.1, 2.7.7.18
   Nicotinate ribonucleotide + ATP => Deamido-NAD + PPi  (cytosol)
   Genes: gvh:HMPREF9231_0707 or mul:MUL_3692

5. Nad(+) Synthase (Glutamine-Hydrolysing), EC 6.3.5.1
   H2O + ATP + L-Glutamine + Deamido-NAD => NAD + PPi + AMP + L-Glutamate + 2 H+  (cytosol)
   Genes: gvh:HMPREF9231_0920

6. Nicotinate Phosphoribosyltransferase, EC 2.4.2.11
   PPi + Nicotinate ribonucleotide <=> PRPP + Niacin  (cytosol)
   Genes: aaxa:NCTC10138_01451 or gvh:HMPREF9231_0401

7. Nicotinamidase, EC 3.5.1.19, 3.5.1.4
   H2O + Nicotinamide <=> NH3 + Niacin  (cytosol)
   Genes: tep:TepRe1_1603

8. Nicotinate D-ribonucleotide phosphohydrolase, EC 3.1.3.5
   H2O + Nicotinate ribonucleotide => Nicotinate D-ribonucleoside + Phosphate  (cytosol)
   Genes: bih:BIP78_1623

9. Nicotinamide ribonucleotide phosphohydrolase, EC 3.1.3.5
   H2O + Nicotinamide ribonucleotide <=> Phosphate + N-Ribosylnicotinamide  (cytosol)
   Genes: bih:BIP78_1623

10. N-ribosylnicotinamide ribohydrolase, EC 3.2.2.-, 3.2.2.1
   N-Ribosylnicotinamide + H2O => Nicotinamide + beta-D-Ribofuranose + H+  (cytosol)
   Genes: tta:Theth_1215 or gvh:HMPREF9231_1032 or gvh:HMPREF9231_0670 or gvg:HMPREF0421_21146

Genes: gvh:HMPREF9231_0707, mul:MUL_3692, tta:Theth_1215, gvh:HMPREF9231_1032, gvh:HMPREF9231_0670, gvg:HMPREF0421_21146, aaxa:NCTC10138_01451, gvh:HMPREF9231_0401, tep:TepRe1_1603, gvg:HMPREF0421_20594, gvh:HMPREF9231_0920, gvg:HMPREF0421_20869, bih:BIP78_1623

Subsystem: Nicotinate and nicotinamide metabolism